One subsystem of GCA_000156175.1 (dienerlab/2026_strain_course), a genome-scale metabolic model of an organism or community that the file does not name: 4 reactions and 3 genes.

1. N-Acetyl-D-glucosamine-6-phosphate amidohydrolase, EC 3.5.1.25
   H2O + N-Acetyl-D-glucosamine 6-phosphate → Acetate + D-Glucosamine phosphate  (cytosol)
   Genes: GG692710_1_922

2. N-Acetyl-D-galactosamine 6-phosphate amidohydrolase, EC 3.5.1.25
   H2O + N-Acetyl-D-galactosamine 6-phosphate ⇌ Acetate + D-Galactosamine 6-phosphate  (cytosol)
   Genes: GG692710_1_922

3. D-glucosamine-6-phosphate aminohydrolase (ketol isomerizing), EC 3.5.99.6
   H2O + D-Glucosamine phosphate → NH3 + D-fructose-6-phosphate  (cytosol)
   Genes: GG692710_1_834 or GG692710_1_923

4. D-glucosamine-6-phosphate aminohydrolase (ketol isomerizing), EC 3.5.99.6
   H2O + D-Glucosamine phosphate → NH3 + 6-O-phosphonato-beta-D-fructofuranose  (cytosol)
   Genes: GG692710_1_834 or GG692710_1_923

Subsystem: chitin derivatives degradation